# Cardiolipin Biosynthesis CL(20:3(11Z,14Z,17Z)/20:3(11Z,14Z,17Z)/20:3(11Z,14Z,17Z)/18:0) (SMP0333084)

Organism: Mus musculus
Category: Metabolite Pathway / Metabolic

## Description
Cardiolipin (CL) is an important component of the inner mitochondrial membrane where it constitutes about 20% of the total lipid composition. It is essential for the optimal function of numerous enzymes that are involved in mitochondrial energy metabolism (Wikipedia). Cardiolipin biosynthesis occurs mainly in the mitochondria, but there also exists an alternative synthesis route for CDP-diacylglycerol that takes place in the endoplasmic reticulum. This second route may supplement this pathway. All membrane-localized enzymes are coloured dark green in the image. First, dihydroxyacetone phosphate (or glycerone phosphate) from glycolysis is used by the cytosolic enzyme glycerol-3-phosphate dehydrogenase [NAD(+)] to synthesize sn-glycerol 3-phosphate. Second, the mitochondrial outer membrane enzyme glycerol-3-phosphate acyltransferase esterifies an acyl-group to the sn-1 position of sn-glycerol 3-phosphate to form 1-acyl-sn-glycerol 3-phosphate (lysophosphatidic acid or LPA). Third, the enzyme 1-acyl-sn-glycerol-3-phosphate acyltransferase converts LPA into phosphatidic acid (PA or 1,2-diacyl-sn-glycerol 3-phosphate) by esterifying an acyl-group to the sn-2 position of the glycerol backbone. PA is then transferred to the inner mitochondrial membrane to continue cardiolipin synthesis. Fourth, magnesium-dependent phosphatidate cytidylyltransferase catalyzes the conversion of PA into CDP-diacylglycerol. Fifth, CDP-diacylglycerol--glycerol-3-phosphate 3-phosphatidyltransferase synthesizes phosphatidylglycerophosphate (PGP). Sixth, phosphatidylglycerophosphatase and protein-tyrosine phosphatase dephosphorylates PGP to form phosphatidylglycerol (PG). Last, cardiolipin synthase catalyzes the synthesis of cardiolipin by transferring a phosphatidyl group from a second CDP-diacylglycerol to PG. It requires a divalent metal cation cofactor.

## References
PMID 3027100, PMID 3755721, PMID 3015943, PMID 1721057, PMID 16682971, PMID 16141072